Fatty acid biosynthesis in Salmonella enterica subsp enterica serovar Montevideo str 366867
Subsystem of AGORA2 Salmonella enterica subsp enterica serovar Montevideo str 366867, a genome-scale metabolic model of Salmonella enterica subsp enterica serovar Montevideo str 366867, version 2.01. It holds 3 reactions and 2 genes.

reaction | equation | compartment | EC | gene rule | PMID
3-Hydroxy-OPC4-CoA :NAD+ Oxidoreductase | 3-Hydroxy-OPC4-CoA + NAD+ <=> 3-Oxo-OPC4-CoA + H+ + NADH | cytosol | - | SEEM867_RS03190 or SEEM867_RS00435 | -
3-Hydroxy-OPC6-CoA:NAD+ Oxidoreductase | 3-Hydroxy-OPC6-CoA + NAD+ <=> 3-Oxo-OPC6-CoA + H+ + NADH | cytosol | - | SEEM867_RS03190 or SEEM867_RS00435 | -
3-Hydroxy-OPC8-CoA:NAD+ Oxidoreductase | 3-Hydroxy-OPC8-CoA + NAD+ <=> 3-Oxo-OPC8-CoA + H+ + NADH | cytosol | - | SEEM867_RS00435 or SEEM867_RS03190 | -

Genes: SEEM867_RS03190, SEEM867_RS00435